filtered-Reactions.tbl (DriesClose/Validation-PaRMMoSaHN): TCA cycle IV (2-oxoglutarate decarboxylase)
Organism: an organism or community that the file does not name
25 reactions and 7 genes.

reaction | equation | compartment | EC | gene rule | PMID
rxn00256_c0: acetyl-CoA:oxaloacetate C-acetyltransferase (thioester-hydrolysing) | H2O + Acetyl-CoA + Oxaloacetate => H+ + CoA + Citrate | cytosol | 2.3.3.3, 2.3.3.16, 2.3.3.1, 4.1.3.7 | KDHFCO_06730 or KDHFCO_06735 | -
rxn00973_c0: citrate hydroxymutase | Citrate <=> Isocitrate | cytosol | 4.2.1.3, 4.2.1.4 | KDHFCO_03380 | -
rxn00198_c0: Isocitrate:NADP+ oxidoreductase (decarboxylating) | NADP + Isocitrate => CO2 + 2-Oxoglutarate + NADPH | cytosol | 1.1.1.42 | KDHFCO_03385 | -
rxn00203_c0: 2-Oxoglutarate carboxy-lyase | H+ + 2-Oxoglutarate => CO2 + 4-Oxobutanoate | cytosol | 4.1.1.71 | KDHFCO_09460 | -
rxn04675_c0: menaquinone biosynthesis protein-related | H+ + 2-Oxoglutarate + Isochorismate => CO2 + Pyruvate + SHCHC | cytosol | 4.1.1.71 | KDHFCO_09460 | -
rxn01387_c0: Isocitrate:NADP+ oxidoreductase (decarboxylating) | NADP + Isocitrate <=> H+ + NADPH + Oxalosuccinate | cytosol | 1.1.1.42 | KDHFCO_03385 | -
rxn00199_c0: oxalosuccinate carboxy-lyase (2-oxoglutarate-forming) | H+ + Oxalosuccinate => CO2 + 2-Oxoglutarate | cytosol | 1.1.1.42 | KDHFCO_03385 | -
rxn15278_c0: Isocitrate:NADP+ oxidoreductase | NADP + D-threo-Isocitric acid <=> H+ + NADPH + Oxalosuccinate | cytosol | 1.1.1.42 | KDHFCO_03385 | -
rxn15279_c0: Isocitrate:NADP+ oxidoreductase | NADP + D-erythro-Isocitric acid <=> H+ + NADPH + Oxalosuccinate | cytosol | 1.1.1.42 | KDHFCO_03385 | -
rxn01388_c0: isocitrate hydro-lyase (cis-aconitate-forming) | Isocitrate <=> H2O + cis-Aconitate | cytosol | 4.2.1.3, 4.2.1.4 | KDHFCO_03380 | -
rxn00974_c0: citrate hydro-lyase (cis-aconitate-forming) | Citrate <=> H2O + cis-Aconitate | cytosol | 4.2.1.3, 4.2.1.4 | KDHFCO_03380 | -
rxn15280_c0: isocitrate hydro-lyase (cis-aconitate-forming) | D-threo-Isocitric acid <=> H2O + cis-Aconitate | cytosol | 4.2.1.3, 4.2.1.4 | KDHFCO_03380 | -
rxn15281_c0: isocitrate hydro-lyase (cis-aconitate-forming) | D-erythro-Isocitric acid <=> H2O + cis-Aconitate | cytosol | 4.2.1.3, 4.2.1.4 | KDHFCO_03380 | -
rxn15171_c0: citrate hydroxymutase | Citrate <=> D-threo-Isocitric acid | cytosol | 4.2.1.3, 4.2.1.4 | KDHFCO_03380 | -
rxn15022_c0: Isocitrate:NADP+ oxidoreductase (decarboxylating) | NADP + D-threo-Isocitric acid => CO2 + 2-Oxoglutarate + NADPH | cytosol | 1.1.1.42 | KDHFCO_03385 | -
rxn15172_c0: citrate hydroxymutase | Citrate <=> D-erythro-Isocitric acid | cytosol | 4.2.1.3, 4.2.1.4 | KDHFCO_03380 | -
rxn15023_c0: Isocitrate:NADP+ oxidoreductase (decarboxylating) | NADP + D-erythro-Isocitric acid => CO2 + 2-Oxoglutarate + NADPH | cytosol | 1.1.1.42 | KDHFCO_03385 | -
rxn00442_c0: alpha-ketoglutarate decarboxylase | CO2 + Succinatesemialdehyde-thiamindiphosphateanion => H+ + TPP + 2-Oxoglutarate | cytosol | 4.1.1.71 | KDHFCO_09460 | -
rxn00799_c0: (S)-malate hydro-lyase (fumarate-forming) | L-Malate <=> H2O + Fumarate | cytosol | 4.2.1.2 | - | -
rxn08527_c0: fumarate reductase | Fumarate + Menaquinol 8 => Succinate + Menaquinone 8 | cytosol | 1.3.5.1 | KDHFCO_02040 and KDHFCO_07510 | -
rxn09272_c0: fumarate reductase complex (i.e. FRD, involved in anaerobic respiration, repressed in aerobic respiration) | Succinate + Ubiquinone-8 => Fumarate + Ubiquinol-8 | cytosol | 1.3.5.1 | - | -
rxn08528_c0: fumarate reductase | Fumarate + 2-Demethylmenaquinol 8 => Succinate + 2-Demethylmenaquinone 8 | cytosol | 1.3.5.1 | KDHFCO_02040 and KDHFCO_07510 | -
rxn09417_c0: Succinic dehydrogenase | Succinate + Ubiquinone-6 => Fumarate + Ubiquinol-6 | cytosol | 1.3.5.1 | - | -
rxn13706_c0: succinate dehydrogenase (menaquinol 7:0 proton) | Fumarate [cytosol] + mql7 [extracellular space] <=> Succinate [cytosol] + Menaquinone 7 [extracellular space] | several | 1.3.5.1 | KDHFCO_02040 and KDHFCO_07510 | -
rxn13707_c0: succinate dehydrogenase (methylmenaquinol 7: 0proton) | Fumarate [cytosol] + methymenaquinol 7 [extracellular space] => Succinate [cytosol] + methylmenaquinone 7 [extracellular space] | several | 1.3.5.1 | KDHFCO_02040 and KDHFCO_07510 | -